One subsystem of GCA_030296915.1 (dienerlab/2026_strain_course), a genome-scale metabolic model of an organism or community that the file does not name: 20 reactions and 1 gene.

1. Succinyl-CoA:acetyl-CoA C-acyltransferase, EC 2.3.1.16, 2.3.1.9
   CoA + 3-Oxoadipyl-CoA -> Acetyl-CoA + Succinyl-CoA  (cytosol)
   Genes: AP028031_1_1643
   KEGG R00829; MetaNetX MNXR94967

2. Acetyl-CoA:acetyl-CoA C-acetyltransferase, EC 2.3.1.16, 2.3.1.9
   2 Acetyl-CoA <-> CoA + Acetoacetyl-CoA  (cytosol)
   Genes: AP028031_1_1643
   KEGG R00238; MetaNetX MNXR95194

3. acetyl-CoA:propanoyl-CoA 2-C-acetyltransferase, EC 2.3.1.16, 2.3.1.9
   Acetyl-CoA + Propionyl-CoA <-> CoA + 2-Methylacetoacetyl-CoA  (cytosol)
   Genes: AP028031_1_1643
   KEGG R00927; MetaNetX MNXR95195

4. butanoyl-CoA:acetyl-CoA C-butanoyltransferase, EC 2.3.1.16, 2.3.1.9
   Acetyl-CoA + Butyryl-CoA <-> CoA + 3-Oxohexanoyl-CoA  (cytosol)
   Genes: AP028031_1_1643
   KEGG R01177; MetaNetX MNXR95196

5. Octanoyl-CoA:acetyl-CoA C-acyltransferase, EC 2.3.1.16, 2.3.1.9
   Acetyl-CoA + Octanoyl-CoA <-> CoA + 3-Oxodecanoyl-CoA  (cytosol)
   Genes: AP028031_1_1643
   KEGG R03778; MetaNetX MNXR95198

6. myristoyl-CoA:acetylCoA C-myristoyltransferase, EC 2.3.1.16, 2.3.1.9
   Acetyl-CoA + Myristoyl-CoA <-> CoA + 3-Oxopalmitoyl-CoA  (cytosol)
   Genes: AP028031_1_1643
   KEGG R03991; MetaNetX MNXR95203

7. Decanoyl-CoA:acetyl-CoA C-acyltransferase, EC 2.3.1.16, 2.3.1.9
   Acetyl-CoA + Decanoyl-CoA <-> CoA + 3-Oxododecanoyl-CoA  (cytosol)
   Genes: AP028031_1_1643
   KEGG R04742; MetaNetX MNXR95200

8. Hexanoyl-CoA:acetyl-CoA C-acyltransferase, EC 2.3.1.16, 2.3.1.9
   Acetyl-CoA + Hexanoyl-CoA <-> CoA + 3-Oxooctanoyl-CoA  (cytosol)
   Genes: AP028031_1_1643
   KEGG R04747; MetaNetX MNXR109092

9. rxn03796, EC 2.3.1.16, 2.3.1.9
   CoA + Benzoyl acetyl-CoA <-> H+ + Acetyl-CoA + Benzoyl-CoA  (cytosol)
   Genes: AP028031_1_1643
   KEGG R05506; MetaNetX MNXR109642

10. Acyl-CoA:acetyl-CoA C-acyltransferase, EC 2.3.1.16, 2.3.1.9
   Acetyl-CoA + Acyl-CoA <-> CoA + 3-Oxoacyl-CoA  (cytosol)
   Genes: AP028031_1_1643
   KEGG R00391; MetaNetX MNXR100928

11. Lauroyl-CoA:acetyl-CoA C-acyltransferase, EC 2.3.1.16, 2.3.1.9
   Acetyl-CoA + Lauroyl-CoA <-> CoA + 3-Oxotetradecanoyl-CoA  (cytosol)
   Genes: AP028031_1_1643
   KEGG R03858; MetaNetX MNXR95201

12. rxn07681, EC 2.3.1.16, 2.3.1.9
   Acetyl-CoA + OPC6-CoA <-> CoA + 3-Oxo-OPC8-CoA  (cytosol)
   Genes: AP028031_1_1643
   KEGG R07891; MetaNetX MNXR111474

13. rxn07685, EC 2.3.1.16, 2.3.1.9
   Acetyl-CoA + OPC4-CoA <-> CoA + 3-Oxo-OPC6-CoA  (cytosol)
   Genes: AP028031_1_1643
   KEGG R07895; MetaNetX MNXR111478

14. rxn07689, EC 2.3.1.16, 2.3.1.9
   Acetyl-CoA + (+)-7-Isojasmonic acid CoA <-> CoA + 3-Oxo-OPC4-CoA  (cytosol)
   Genes: AP028031_1_1643
   KEGG R07899; MetaNetX MNXR111482

15. rxn07727, EC 2.3.1.16, 2.3.1.9
   Acetyl-CoA + (4Z,7Z,10Z,13Z,16Z,19Z)-Docosahexaenoyl-CoA <-> CoA + (6Z,9Z,12Z,15Z,18Z,21Z)-3-Oxotetracosahexa-6,9,12,15,18,21-enoyl-CoA  (cytosol)
   Genes: AP028031_1_1643
   KEGG R07937; MetaNetX MNXR111520

16. rxn07743, EC 2.3.1.16, 2.3.1.9
   Acetyl-CoA + (4Z,7Z,10Z,13Z,16Z)-Docosapentaenoyl-CoA <-> CoA + (6Z,9Z,12Z,15Z,18Z)-3-Oxotetracosapenta-6,9,12,15,18-enoyl-CoA  (cytosol)
   Genes: AP028031_1_1643
   KEGG R07953; MetaNetX MNXR111536

17. 7-methyl-3-oxo-6-octenoyl-CoA:acetyl-CoA C-acyltransferase, EC 2.3.1.16, 2.3.1.9
   CoA + 7-Methyl-3-oxo-6-octenoyl-CoA <-> Acetyl-CoA + 5-Methylhex-4-enoyl-CoA  (cytosol)
   Genes: AP028031_1_1643
   KEGG R08091; MetaNetX MNXR111670

18. 3-methylcrotonyl-CoA:acetyl-CoA C-acyltransferase, EC 2.3.1.16, 2.3.1.9
   CoA + 5-Methyl-3-oxo-4-hexenoyl-CoA <-> H+ + Acetyl-CoA + Dimethylacryloyl-CoA  (cytosol)
   Genes: AP028031_1_1643
   KEGG R08095; MetaNetX MNXR111674

19. acetyl-CoA C-acyltransferase, putative / 3-ketoacyl-CoA thiolase, putative, EC 2.3.1.16, 2.3.1.9
   CoA + 3alpha,7alpha-Dihydroxy-5beta-24-oxocholestanoyl-CoA -> Propionyl-CoA + Chenodeoxyglycocholoyl-CoA  (cytosol)
   Genes: AP028031_1_1643

20. 3-ketoacyl-CoA thiolase, EC 2.3.1.16, 2.3.1.9
   CoA + 3-Oxostearoyl-CoA -> H+ + Acetyl-CoA + Palmitoyl-CoA  (cytosol)
   Genes: AP028031_1_1643

Subsystem: 2-deoxy-D-ribose degradation II